Pyruvate metabolism in Nitratifractor salsuginis DSM 16511
Subsystem of KBase model GCF_000186245.1, a genome-scale metabolic model of Nitratifractor salsuginis DSM 16511. It holds 5 reactions and 5 genes.
The model file names no subsystems; reactions are grouped by the subsystem or pathway that their identifiers have in BiGG, VMH, KEGG or MetaCyc, so a group may be only a fragment of its pathway.

1. oxaloacetate carboxy-lyase (pyruvate-forming), EC 1.1.1.38, 1.1.1.40, 4.1.1.112
   Oxaloacetate + H+ <=> CO2 + Pyruvate  (cytosol)
   Genes: NITSA_RS06355

2. ATP:pyruvate,water phosphotransferase, EC 2.7.9.2
   H2O + ATP + Pyruvate => Phosphate + AMP + Phosphoenolpyruvate + 3 H+  (cytosol)
   Genes: NITSA_RS04925

3. Acetyl phosphate phosphohydrolase, EC 3.6.1.7
   H2O + Acetylphosphate => Phosphate + Acetate + H+  (cytosol)
   Genes: NITSA_RS06325

4. (S)-Malate:NADP+ oxidoreductase(oxaloacetate-decarboxylating), EC 1.1.1.40
   NADP + L-Malate => NADPH + CO2 + Pyruvate  (cytosol)
   Genes: NITSA_RS06395

5. (R)-S-Lactoylglutathione hydrolase, EC 3.1.2.6
   H2O + (R)-S-Lactoylglutathione => GSH + H+ + D-Lactate  (cytosol)
   Genes: NITSA_RS02010